Vculicisfloridensis (maureencarey/paradigm): Methylglyoxal Metabolism
Organism: an organism or community that the file does not name
3 reactions and 3 genes.
The model file names no subsystems; reactions are grouped by the subsystem or pathway that their identifiers have in BiGG, VMH, KEGG or MetaCyc, so a group may be only a fragment of its pathway.

1. L-Lactaldehyde:NADP+ 1-oxidoreductase (LALDO3), EC 1.2.1.49, 1.1.1.283
   H+ + Methylglyoxal + NADPH => L-Lactaldehyde + NADP+  (cytoplasm)
   Genes: VCUG_01409-t26_1-p1

2. Hydroxyacylglutathione hydrolase (GLYOX), EC 3.1.2.6
   H2O + (R)-S-Lactoylglutathione => Reduced glutathione + H+ + D-Lactate  (cytoplasm)
   Genes: VCUG_02313 or VCUG_00648-t26_1-p1

3. Aldose reductase (methylglyoxal) (ALR2), EC 1.1.1.-
   H+ + Methylglyoxal + NADPH => Acetol cytosol + NADP+  (cytoplasm)
   Genes: VCUG_01409-t26_1-p1

Genes: VCUG_01409-t26_1-p1, VCUG_02313, VCUG_00648-t26_1-p1